Purine catabolism in Mycobacterium avium subsp paratuberculosis S397
Subsystem of AGORA2 Mycobacterium avium subsp paratuberculosis S397, a genome-scale metabolic model of Mycobacterium avium subsp paratuberculosis S397, version 2.01. It holds 12 reactions and 15 genes.
Reactions are grouped by the subsystem they have in other AGORA2 strains.

reaction | equation | compartment | EC | gene rule | PMID
5AIZCDC: 5aizc decarboxylase | 5-amino-1-(5-phospho-D-ribosyl)imidazole-4-carboxylate + H+ → 5-amino-1-(5-phospho-D-ribosyl)imidazole + CO2 | cytoplasm | 4.1.1.21 | (MAPS_RS11840 and MAPS_RS11835) or MAPS_RS11835 or MAPS_RS11840 | -
5HISAH: 5-Hydroxyisourate amidohydrolase | 5-Hydroxyisourate + H2O ⇌ 5-Hydroxy-2-oxo-4-ureido-2,5-dihydro-1H-imidazole-5-carboxylate + H+ | cytoplasm | - | WP_003872563.1 or MAPS_RS02315 | -
ADA: Adenosine Deaminase | Adenosine + H2O + H+ → Inosine + Ammonium | cytoplasm | 3.5.4.4 | WP_003873212.1 or MAPS_RS11610 | -
PUNP5: Purine-Nucleoside Phosphorylase (Inosine) | Inosine + phosphate ⇌ Hypoxanthine + alpha-D-Ribose 1-phosphate | cytoplasm | 2.4.2.1, 2.4.2.15 | MAPS_RS11655 or WP_003874492.1 or WP_003877730.1 | -
PUNP6: Purine-Nucleoside Phosphorylase (Deoxyinosine) | Deoxyinosine + phosphate ⇌ 2-Deoxy-D-ribose 1-phosphate + Hypoxanthine | cytoplasm | 2.4.2.1, 2.4.2.4 | MAPS_RS11655 or WP_003874492.1 | -
PUNP2: Purine-Nucleoside Phosphorylase (Deoxyadenosine) | 2-deoxyadenosine + phosphate ⇌ 2-Deoxy-D-ribose 1-phosphate + Adenine | cytoplasm | 2.4.2.1 | MAPS_RS11655 or WP_003874492.1 | -
PUNP4: Purine-Nucleoside Phosphorylase (Deoxyguanosine) | Deoxyguanosine + phosphate ⇌ 2-Deoxy-D-ribose 1-phosphate + Guanine | cytoplasm | 2.4.2.1, 2.4.2.4 | MAPS_RS11655 or WP_003874492.1 | -
GUAD: Guanine Deaminase | Guanine + H2O + H+ → Ammonium + Xanthine | cytoplasm | 3.5.4.3 | MAPS_RS18115 or MAPS_RS11610 or WP_003873212.1 | -
XPPTr: Xanthine phosphoribosyltransferase, reversible | Diphosphate + Xanthosine 5-phosphate ⇌ 5-Phospho-alpha-D-ribose 1-diphosphate + Xanthine | cytoplasm | 2.4.2.22, 2.4.2.8 | MAPS_RS05780 or WP_003877091.1 | -
PUNP3: Purine-Nucleoside Phosphorylase (Guanosine) | Guanosine + phosphate ⇌ Guanine + alpha-D-Ribose 1-phosphate | cytoplasm | 2.4.2.1, 2.4.2.15 | MAPS_RS11655 or WP_003874492.1 or WP_003877730.1 | -
PNSDOPRT: Purine nucleoside:orthophosphate ribosyltransferase | Nebularine + phosphate ⇌ Purine + alpha-D-Ribose 1-phosphate | cytoplasm | - | WP_003874492.1 | -
ADNUC: adenosine hydrolase | Adenosine + H2O → Adenine + D-ribose | cytoplasm | 3.2.2.8 | MAPS_RS11370 or MAPS_RS12000 or WP_003874564.1 | -

Genes: MAPS_RS11840, MAPS_RS11835, WP_003872563.1, MAPS_RS02315, WP_003873212.1, MAPS_RS11610, MAPS_RS11370, MAPS_RS12000, WP_003874564.1, MAPS_RS18115, WP_003874492.1, MAPS_RS11655, WP_003877730.1, MAPS_RS05780, WP_003877091.1